Pyrimidine synthesis in Clostridium butyricum 60E 3
Subsystem of AGORA2 Clostridium butyricum 60E 3, a genome-scale metabolic model of Clostridium butyricum 60E 3, version 2.01. It holds 23 reactions and 20 genes.

1. Carbamoyl-Phosphate Synthase (Glutamine-Hydrolysing), EC 6.3.5.5
   2 ATP + L-glutamine + Water + Bicarbonate -> 2 ADP + Carbamoyl phosphate + L-glutamate + 2 proton + hydrogenphosphate  (cytosol)
   Genes: 997898.4.4091_1.peg or 997898.4.4092_4.peg

2. aspartate carbamoyltransferase, EC 2.1.3.2
   L-aspartate + Carbamoyl phosphate -> N-Carbamoyl-L-aspartate + proton + hydrogenphosphate  (cytosol)
   Genes: 997898.4.421_5.peg

3. Dihydroorotase, EC 3.5.2.3
   (S)-dihydroorotate + Water <-> N-Carbamoyl-L-aspartate + proton  (cytosol)
   Genes: 997898.4.423_6.peg

4. CTP Synthase (Glutamine), EC 6.3.4.2
   ATP + L-glutamine + Water + UTP -> ADP + CTP + L-glutamate + 2 proton + hydrogenphosphate  (cytosol)
   Genes: 997898.4.3327_19.peg

5. dihydoorotic acid dehydrogenase (quinone8), EC 1.3.5.2
   (S)-dihydroorotate + Ubiquinone-8 -> Orotate + Ubiquinol-8  (cytosol)
   Genes: 997898.4.2306_7.peg

6. Orotidine-5-phosphate pyrophosphate phosphoribosyltransferase, EC 2.4.2.10
   Orotate + 5-Phospho-alpha-D-ribose 1-diphosphate -> Orotidine 5-phosphate + Diphosphate  (cytosol)
   Genes: 997898.4.427_13.peg

7. Orotidine-5-Phosphate Decarboxylase, EC 4.1.1.23
   proton + Orotidine 5-phosphate -> Carbon dioxide + UMP  (cytosol)
   Genes: 997898.4.424_14.peg

8. dihydroorotic acid (menaquinone-8), EC 1.3.5.2
   (S)-dihydroorotate + Menaquinone 8 -> Menaquinol 8 + Orotate  (cytosol)
   Genes: 997898.4.2306_7.peg

9. Uridine Kinase (ATP:Uridine), EC 2.7.1.213, 2.7.1.48
   ATP + Uridine -> ADP + proton + UMP  (cytosol)
   Genes: HMPREF1084_RS08045 or (udk [WP_002580658.1] or HMPREF1084_RS00900 or HMPREF1084_RS04535)

10. cytidine kinase (dCTP:Cytidine), EC 2.7.1.48
   Cytidine + dCTP -> CMP + dCDP + proton  (cytosol)
   Genes: HMPREF1084_RS08045

11. cytidine kinase (dUTP:Cytidine), EC 2.7.1.48
   Cytidine + dUTP -> CMP + dUDP + proton  (cytosol)
   Genes: HMPREF1084_RS08045

12. cytidine kinase (dATP:Cytidine), EC 2.7.1.48
   Cytidine + dATP -> CMP + dADP + proton  (cytosol)
   Genes: HMPREF1084_RS08045

13. cytidine kinase (dGTP:Cytidine), EC 2.7.1.48
   Cytidine + dGTP -> CMP + dGDP + proton  (cytosol)
   Genes: HMPREF1084_RS08045

14. cytidine kinase (dTTP:Cytidine), EC 2.7.1.48
   Cytidine + dTTP -> CMP + dTDP + proton  (cytosol)
   Genes: HMPREF1084_RS08045

15. uridine kinase (GTP:Uridine), EC 2.7.1.48
   GTP + Uridine -> GDP + proton + UMP  (cytosol)
   Genes: HMPREF1084_RS08045 or (HMPREF1084_RS04535 or HMPREF1084_RS00900 or udk [WP_002580658.1])

16. uridine kinase (ITP:Uridine), EC 2.7.1.48
   ITP(3-) + Uridine -> proton + IDP(3-) + UMP  (cytosol)
   Genes: HMPREF1084_RS08045 or (udk [WP_002580658.1] or HMPREF1084_RS00900 or HMPREF1084_RS04535)

17. uridine kinase (UTP:Uridine), EC 2.7.1.48
   Uridine + UTP -> proton + UDP + UMP  (cytosol)
   Genes: HMPREF1084_RS08045

18. uridine kinase (dCTP:Uridine), EC 2.7.1.48
   dCTP + Uridine -> dCDP + proton + UMP  (cytosol)
   Genes: HMPREF1084_RS08045

19. uridine kinase (dUTP:Uridine), EC 2.7.1.48
   dUTP + Uridine -> dUDP + proton + UMP  (cytosol)
   Genes: HMPREF1084_RS08045

20. uridine kinase (dATP:Uridine), EC 2.7.1.48
   dATP + Uridine -> dADP + proton + UMP  (cytosol)
   Genes: HMPREF1084_RS08045

21. uridine kinase (dGTP:Uridine), EC 2.7.1.48
   dGTP + Uridine -> dGDP + proton + UMP  (cytosol)
   Genes: HMPREF1084_RS08045

22. uridine kinase (dTTP:Uridine), EC 2.7.1.48
   dTTP + Uridine -> dTDP + proton + UMP  (cytosol)
   Genes: HMPREF1084_RS08045

23. yUMP synthetase, EC 4.2.1.70
   alpha-D-Ribose 5-phosphate + uracil <-> Water + Pseudouridine 5-phosphate  (cytosol)
   Genes: (HMPREF1084_RS17890 and HMPREF1084_RS03030) or ((HMPREF1084_RS08010 or HMPREF1084_RS18620) and HMPREF1084_RS07665 and unknown gene and HMPREF1084_RS09185 and (HMPREF1084_RS04890 or WP_002580017.1) and unknown gene)

Genes: 997898.4.421_5.peg, 997898.4.4091_1.peg, 997898.4.4092_4.peg, 997898.4.3327_19.peg, 997898.4.2306_7.peg, 997898.4.423_6.peg, 997898.4.424_14.peg, 997898.4.427_13.peg, HMPREF1084_RS08045, udk, HMPREF1084_RS00900, HMPREF1084_RS04535, HMPREF1084_RS17890, HMPREF1084_RS03030, HMPREF1084_RS08010, HMPREF1084_RS18620, HMPREF1084_RS07665, HMPREF1084_RS09185, HMPREF1084_RS04890, WP_002580017.1